One subsystem of EMBL GEMs Lactobacillus pontis DSM 8475, a genome-scale metabolic model of Lactobacillus pontis DSM 8475: 3 reactions.
The model file names no subsystems; reactions are grouped by the subsystem or pathway that their identifiers have in BiGG, VMH, KEGG or MetaCyc, so a group may be only a fragment of its pathway.

1. Menaquinone:FAD oxidoreductase
   FADH2 + Menaquinone 8 => FAD + Menaquinol 8  (cytosol)

2. Quinon:iron(III) oxidoreductase
   2 Fe3+ [extracellular space] + Ubiquinol [cytosol] => 2 Fe2+ [extracellular space] + 2 H+ [extracellular space] + Ubiquinone [cytosol]

3. Ferredoxin NADPH linked hydrogenase
   2 H2 + NADP+ + Ferredoxin (oxidized form 4:2) <=> 3 H+ + NADPH + Ferredoxin (reduced form 4:2)  (cytosol)

Subsystem: Energy Metabolism